One subsystem of Gut microbiome atlas model msp_0158, a genome-scale metabolic model of [Eubacterium] sp. CAG:252 (metagenomic species pangenome msp_0158): 30 reactions.
The model file names no subsystems; reactions are grouped by the subsystem or pathway that their identifiers have in BiGG, VMH, KEGG or MetaCyc, so a group may be only a fragment of its pathway.

- H2O + Chitobiose -> 2 N-Acetyl-D-glucosamine in the cytosol. Hexosaminidase (EC 3.2.1.52), no gene assigned.
- H+ + N-Acetyl-D-glucosamine + Protein N-pros-phosphohistidine -> N-Acetyl-D-glucosamine 6-phosphate + Protein histidine in the cytosol. Protein-N(pai)-phosphohistidine:sugar N(pai)-phosphotransferase (EC 2.7.1.69), no gene assigned.
- H2O + N-Acetyl-D-glucosamine 6-phosphate -> Acetate + D-Glucosamine phosphate in the cytosol. N-Acetyl-D-glucosamine-6-phosphate amidohydrolase (EC 3.5.1.25), no gene assigned.
- H2O + D-Glucosamine phosphate <-> NH3 + D-fructose-6-phosphate in the cytosol. D-Glucosamine-6-phosphate ketol-isomerase(deaminating) (EC 3.5.99.6), no gene assigned.
- D-Glucosamine1-phosphate <-> D-Glucosamine phosphate in the cytosol. D-Glucosamine 1-phosphate 1,6-phosphomutase (EC 5.4.2.10, 5.4.2.2), no gene assigned.
- N-Acetyl-D-glucosamine 6-phosphate <-> N-Acetylmannosamine 6-phosphate in the cytosol. N-Acetyl-D-glucosamine 6-phosphate 2-epimerase (EC 5.1.3.9), no gene assigned.
- H2O + Phosphoenolpyruvate + N-Acetylmannosamine 6-phosphate -> Phosphate + H+ + N-Acetylneuraminate 9-phosphate in the cytosol. N-Acetylneuraminate 9-phosphate pyruvate-lyase (EC 2.5.1.56, 2.5.1.57), no gene assigned.
- UDP-glucose -> H2O + UDP-4-oxo-6-deoxy-D-glucose in the cytosol. UDPglucose 4,6-hydro-lyase (EC 4.2.1.76), no gene assigned.
- ATP + D-Galacturonate -> ADP + D-Galacturonate 1-phosphate in the cytosol. ATP:D-galacturonate 1-phosphotransferase (EC 2.7.1.44), no gene assigned.
- CDP-glucose -> H2O + CDP-4-dehydro-6-deoxy-D-glucose in the cytosol. CDPglucose 4,6-hydro-lyase (EC 4.2.1.45), no gene assigned.
- NADH + H+ + CDP-4-dehydro-6-deoxy-D-glucose -> H2O + NAD + CDP-4-dehydro-3,6-dideoxy-D-glucose in the cytosol. CDP-4-dehydro-3,6-dideoxy-D-glucose:NAD+ 3-oxydoreductase (EC 1.17.1.1), no gene assigned.
- NADPH + H+ + CDP-4-dehydro-3,6-dideoxy-D-glucose -> NADP + CDPparatose in the cytosol. rxn02974 (EC 1.-.-.-, 1.1.1.342), no gene assigned.
- NADPH + H+ + CDP-4-dehydro-6-deoxy-D-glucose -> H2O + NADP + CDP-4-dehydro-3,6-dideoxy-D-glucose in the cytosol. CDP-4-dehydro-3,6-dideoxy-D-glucose:NADP+ 3-oxydoreductase (EC 1.17.1.1), no gene assigned.
- CTP + NeuNGc -> PPi + CMP-NeuNGc in the cytosol. CTP:N-acylneuraminate cytidylyltransferase (EC 2.7.7.43), no gene assigned.
- 2-Oxoglutarate + UDP-2-acetamido-4-amino-2,4,6-trideoxyglucose -> L-Glutamate + UDP-2-acetamido-4-dehydro-2,6-dideoxyglucose in the cytosol. UDP-2-acetamido-4-amino-2,4,6-trideoxyglucose:2-oxoglutarate (EC 2.6.1.34), no gene assigned.
- Acetyl-CoA + D-Glucosamine1-phosphate -> CoA + H+ + N-Acetyl-D-glucosamine1-phosphate in the cytosol. Acetyl-CoA:D-glucosamine-1-phosphate N-acetyltransferase (EC 2.3.1.157, 2.3.1.4), no gene assigned.
- UTP + N-Acetyl-D-glucosamine1-phosphate <-> PPi + UDP-N-acetylglucosamine in the cytosol. UTP:N-acetyl-alpha-D-glucosamine-1-phosphate uridylyltransferase (EC 2.7.7.23), no gene assigned.
- UDP-N-acetylglucosamine <-> UDP-N-acetyl-D-galactosamine in the cytosol. UDP-N-acetyl-D-glucosamine 4-epimerase (EC 5.1.3.7), no gene assigned.
- H2O + 2 NAD + UDP-N-acetyl-D-galactosamine -> 2 NADH + 3 H+ + UDP-N-acetyl-D-galactosaminuronic acid in the cytosol. rxn04703 (EC 1.1.1.-), no gene assigned.
- UDP-N-acetylglucosamine <-> UDP-N-acetyl-D-mannosamine in the cytosol. UDP-N-acetyl-D-glucosamine 2-epimerase (EC 5.1.3.14), no gene assigned.
- H2O + UDP-N-acetyl-D-mannosamine -> UDP + N-Acetyl-D-mannosamine in the cytosol. rxn01953 (EC 3.1.4.-, 5.1.3.14), no gene assigned.
- H2O + Phosphoenolpyruvate + N-Acetyl-D-mannosamine -> Phosphate + H+ + Neu5Ac in the cytosol. N-Acetylneuraminate pyruvate-lyase (pyruvate-phosphorylating) (EC 2.5.1.56, 4.1.3.19), no gene assigned.
- CTP + Neu5Ac -> PPi + CMP-N-acetylneuraminate in the cytosol. CTP:N-acylneuraminate cytidylyltransferase (EC 2.7.7.43), no gene assigned.
- Neu5Ac <-> Pyruvate + N-Acetyl-D-mannosamine in the cytosol. N-Acetylneuraminate pyruvate-lyase (EC 4.1.3.3), no gene assigned.
- UDP-N-acetylglucosamine + Phosphoenolpyruvate <-> Phosphate + H+ + UDP-N-acetylglucosamine enolpyruvate in the cytosol. Phosphoenolpyruvate:UDP-N-acetyl-D-glucosamine (EC 2.5.1.7), no gene assigned.
- NADH + H+ + UDP-N-acetylglucosamine enolpyruvate -> NAD + UDP-MurNAc in the cytosol. UDP-N-acetylmuramate:NADP+ oxidoreductase (EC 1.1.1.158), no gene assigned.
- NADPH + H+ + UDP-N-acetylglucosamine enolpyruvate -> NADP + UDP-MurNAc in the cytosol. UDP-N-acetylmuramate:NADP+ oxidoreductase (EC 1.1.1.158), no gene assigned.
- NAD + UDPglucuronate <-> NADH + CO2 + UDP-L-Ara4O in the cytosol. rxn07473 (EC 1.1.1.-), no gene assigned.
- 2-Oxoglutarate + UDP-L-Ara4N -> L-Glutamate + UDP-L-Ara4O in the cytosol. rxn07474 (EC 2.6.1.-), no gene assigned.
- 10-Formyltetrahydrofolate + UDP-L-Ara4N -> H+ + Tetrahydrofolate + UDP-L-Ara4FN in the cytosol. rxn07475 (EC 2.1.2.-), no gene assigned.

Subsystem: Amino sugar and nucleotide sugar metabolism